NT5011 (franciscozorrilla/melanie_screen_GEMs): Exchange and demand reactions
Organism: an organism or community that the file does not name
206 reactions.

Boundary reactions, extracellular space, both ways: D-Glucose; H2O; 1,4-alpha-D-glucan; H+; Bicarbonate; 2 Hydroxymethyl phenol; 2-Phosphoglycolate; L-Leucine; 3'-AMP; 3'-cmp; 3'-GMP; 3-Methylbutanoic acid; 3'-UMP; 4-Hydroxybenzoate; L-Alanine; Chloride; 5-Methylthio-D-ribose; 6-Phospho-D-gluconate; Dextrin; L-Arabinose; Alpha-L-Arabinan (3 subunits); Acetoacetate; Acetaldehyde; N-Acetyl-D-glucosamine; Acetate; Choline; N-Acetyl-D-mannosamine; N-Acetylmuramate; N-Acetylneuraminate; Phosphate; Riboflavin; Ammonium; D-Alanyl-D-alanine; L-Asparagine; D-Alanine; L-Glutamine; Glycine; L-Threonine; L-Arginine; Cys-Gly; Maltose; Maltotriose; Starch n=1200 repeat units (300 repeat units amylose, 900 repeat units amylopectin, corresponds to potatoe starch); Amylose (n=300 repeat units, alpha-1,4-glc); N-Acetyl-D-glucosamine(anhydrous)N-Acetylmuramic acid; D Arabinose; Fe3+; Arbutin; L-Lysine; Ornithine; L-Aspartate; Arsenite; Arsenate; Potassium; L-Proline; Cellobiose; Methanol; Butanol; Butanesulfonate; Butyrate (n-C4:0); Calcium; 1,5-Diaminopentane; Cellulose (n=4 repeating units); Choline sulfate; Citrate; Magnesium; Mn2+; Co2+; Zinc; Succinate; Cold adapted KDO(2)-lipid (A); CO2; Coenzyme A; P-Cresol; Cytosine; Cu2+; O2; L-Glutamate; 2-3-dihydroxybenzoylserine trimer; Deoxyribose; D-Serine; Celluose (n=500 repeating units, beta-1,4 glc); Phosphoethanolamine KDO(2)-lipid (A); D-Galacturonate; Ethanesulfonate; Ethanol; H2; Fe2+; Enterochelin; Fe-enterobactin; Folate; D-Fructose; D-Fructuronate; Fumarate; Sn-Glycero-3-phosphocholine; Sn-Glycero-3-phospho-1-inositol; D-Galactose; Galactomannan(n=4 repeat units mannose, alpha-1,4 man); Galactomannan (n=600 repeat units mannose, alpha-1,4 man); Galactomannan(n=6 repeat units mannose, alpha-1,4 man); Galactitol; D-Glucosamine; Reduced glutathione; Glucomannan (n=4 repeat units, glc beta-1,4 man); Glucomannan (n=600 repeat units, glc beta-1,4 man); Glucomannan (n=6 repeat units, glc beta-1,4 man); D-Glucuronate; Beta-1,3/1,4-glucan (Barley, n=1500, Glc beta1->3,4 Glc); Beta-1,3/1,4-glucan (Barley, n=6, Glc beta1->3,4 Glc); Beta-1,3/1,4-glucan (Barley, n=4, Glc beta1->3,4 Glc); D-Glutamate; Glycerol 3-phosphate; D-Glyceraldehyde; Glycine betaine; Glycerol 2-phosphate; Glycogen (n=1500 repeat units) (glc alpha 1,4/6 glc); Glycerol; 4-Amino-4-deoxy-L-arabinose modified core oligosaccharide lipid A (G. metallireducens, variant 1); Oxidized glutathione; Hydrogen peroxide; Hydrogen sulfide; Protoheme; L-Histidine; Hydroquinone; Taurine; L-Isoleucine; Myo-Inositol; Isethionic acid; KDO(2)-lipid IV(A); Alpha L Arabinan; Lactose; L-Cysteate; KDO(2)-lipid (A); Laminaribiose; Maltoheptaose; Maltohexaose; Maltopentaose; Maltotetraose; D-Mannose; 2(alpha-D-Mannosyl)-D-glycerate; Mannotetraose; Two linked disacharide pentapeptide murein units (uncrosslinked, middle of chain); Two disacharide linked murein units, pentapeptide corsslinked tripeptide (A2pm->A2pm) (middle of chain); Two disacharide linked murein units, tetrapeptide corsslinked tetrapeptide (A2pm->D-ala) (middle of chain); Three disacharide linked murein units (tetrapeptide crosslinked tetrapeptide (A2pm->D-ala) & tetrapeptide corsslinked tetrapeptide (A2pm->D-ala)) (middle of chain); Two linked disacharide tetrapeptide murein units (uncrosslinked, middle of chain); Two linked disacharide tetrapeptide and tripeptide murein units (uncrosslinked, middle of chain); Two linked disacharide pentapeptide and tripeptide murein units (uncrosslinked, middle of chain); Melibiose; L-Methionine.
Boundary reactions, extracellular space, both ways: L Methionine S oxide; L methionine R oxide; D-Mannitol; Molybdate; Undecaprenyl-diphospho-N-acetylmuramoyl-(N-acetylglucosamine)-L-ala-D-glu-meso-2,6-diaminopimeloyl-D-ala-D-ala; Undecaprenyl diphosphate; Methanesulfonate; Nicotinamide; Nitrite; Nitrate; Nitric oxide; Undecaprenyl diphosphate galactose-rhamnose-mannose-abequose-acetyl; Phthiocerol dimycocerosate A (Mtb); Propionate (n-C3:0); L-Prolinylglycine; O-Phospho-L-serine; Putrescine; Pullulan (n=1200 repeat units, alpha-1,4 and alph-1,6 bounds); Pyridoxine; Sulfate; L-Valine; Raffinose; Ribitol; Spermidine; Urea; L-Rhamnose; Salmochelin-S4-Fe-III; Salmochelin-S4; Salicin; D-Sorbitol; Sulfite; Sulfur; Sucrose; Sulfoacetate; Sulfoacetate; L-tartrate; Trehalose; Thiosulfate; Undecaprenyl phosphate; Uracil; Xanthine; Xylan (12 backbone units, 3 glcur side chain); Xylan (4 backbone units, 1 glcur side chain); Xylotriose; D-Xylose; Xylobiose; L-Xylulose.
Boundary reactions, cytosol, leaves the system: 4-Hydroxy-benzyl alcohol; 5'-deoxyribose; Aminoacetaldehyde; Bis-molybdopterin guanine dinucleotide; 4-hydroxy-5-methyl-3(2H)-furanone; Lipoate (protein bound); Molybdopterin guanine dinucleotide; (2R,4S)-2-methyl-2,3,3,4-tetrahydroxytetrahydrofuran; Siroheme.